One subsystem of 178339.10 (emmamglass/ProbioticsAndWomensHealth), a genome-scale metabolic model of Pauljensenia hongkongensis: 3 reactions and 2 genes.
The model file names no subsystems; reactions are grouped by the subsystem or pathway that their identifiers have in BiGG, VMH, KEGG or MetaCyc, so a group may be only a fragment of its pathway.
The model names genes by KEGG entries, such as fnu:FN1424. These are probably homologs, not this organism's own genes.

- Hexanoyl-CoA + O2 -> (2E)-Hexenoyl-CoA + H2O2 in the cytosol. Acyl-Coa Oxidase (EC 1.3.3.6), encoded by fnu:FN1424 or gbi:PG2T_09165.
- Myristoyl-CoA + O2 -> (2E)-Tetradecenoyl-CoA + H2O2 in the cytosol. Acyl-Coa Oxidase (EC 1.3.3.6), encoded by gbi:PG2T_09165.
- O2 + Palmitoyl-CoA -> (2E)-Hexadecenoyl-CoA + H2O2 in the cytosol. Acyl-Coa Oxidase (EC 1.3.3.6), encoded by gbi:PG2T_09165.

Genes: fnu:FN1424, gbi:PG2T_09165

Subsystem: fatty acid beta-oxidation II (peroxisome)